Pseudomonas_aeruginosa_PAO1_SEED_model (yw595/SEED): Catechol branch of beta-ketoadipate pathway
Organism: Pseudomonas aeruginosa PAO1
5 reactions and 7 genes.

- Muconolactone ⇌ 3-oxoadipate-enol-lactone in the cytosol. 2-Oxo-2,5-dihydrofuran-5-acetate delta3-delat2-isomerase (EC 5.3.3.4), encoded by peg.2508.
- H2O + 3-oxoadipate-enol-lactone → H+ + 3-Oxoadipate in the cytosol. 4-Carboxymethylbut-3-en-4-olide enol-lactonohydrolase (EC 3.1.1.24), encoded by (peg.232) or (peg.481).
- Succinyl-CoA + 3-Oxoadipate ⇌ Succinate + 3-Oxoadipyl-CoA in the cytosol. Succinyl-CoA:3-oxoadipate CoA-transferase (EC 2.8.3.6), encoded by peg.227 and peg.228.
- O2 + Catechol → 2 H+ + cis,cis-Muconate in the cytosol. Catechol:oxygen 1,2-oxidoreductase(decyclizing) (EC 1.13.11.1), encoded by peg.2507.
- Muconolactone ⇌ H+ + cis,cis-Muconate in the cytosol. 2,5-Dihydro-5-oxofuran-2-acetate lyase (decyclizing) (EC 5.5.1.1), encoded by peg.2509.

Genes: peg.2508, peg.2507, peg.227, peg.228, peg.232, peg.481, peg.2509